One subsystem of Path2Models BMID000000140976, a genome-scale metabolic model of Mesorhizobium ciceri bv. biserrulae (strain HAMBI 2942 / LMG 23838 / WSM1271): 44 reactions and 31 genes.
The model assigns no subsystems; reactions are grouped by the KEGG pathway of their KEGG reaction, so a group may be only a fragment of its pathway. Arrows are two-way because the pipeline did not curate directions.

1. R07765, EC 1.3.1.93
   H(+) + NADH(2-) + (2E)-Octadecenoyl-[acp] ⇌ Octadecanoyl-[acyl-carrier protein] + NAD(+)  (intracellular)
   Genes: Mesci_0012 or Mesci_5050
   KEGG R07765

2. Hexadecanoyl-[acyl-carrier protein]:malonyl-CoA C-acyltransferase(decarboxylating, oxoacyl- and enoyl-reducing), EC 1.3.1.9, 2.3.1.86
   H(+) + NADH(2-) + trans-Hexadec-2-enoyl-[acp] ⇌ NAD(+) + palmitoyl-[acyl-carrier protein]  (intracellular)
   Genes: Mesci_0012 or Mesci_5050
   KEGG R04969

3. R07762, EC 2.3.1.179, 2.3.1.199, 2.3.1.41
   CO(2) + 3-Oxostearoyl-[acp] + holo-[acyl-carrier protein] ⇌ carboxyacetyl-[acyl-carrier protein] + palmitoyl-[acyl-carrier protein]  (intracellular)
   Genes: Mesci_0565 or Mesci_3419 or Mesci_3420 or Mesci_4749 or Mesci_0011 or Mesci_6375
   KEGG R07762

4. Hexadecanoyl-[acyl-carrier protein:malonyl-CoA C-acyltransferase(decarboxylating, oxoacyl- and enoyl-reducing and thioester-hydrolysing), EC 1.3.1.10, 2.3.1.85
   H(+) + trans-Hexadec-2-enoyl-[acp] + NADPH ⇌ NADP(+) + palmitoyl-[acyl-carrier protein]  (intracellular)
   Genes: Mesci_0012 or Mesci_5050
   KEGG R04970

5. R07763, EC 1.1.1.100
   H(+) + 3-Oxostearoyl-[acp] + NADPH ⇌ 3-Hydroxyoctadecanoyl-[acp] + NADP(+)  (intracellular)
   Genes: Mesci_0269 or Mesci_0299 or Mesci_0645 or Mesci_2032 or Mesci_2095 or Mesci_2838 or Mesci_4112 or Mesci_4406 or Mesci_4751 or Mesci_5395
   KEGG R07763

6. R07764, EC 4.2.1.134
   H2O + (2E)-Octadecenoyl-[acp] ⇌ 3-Hydroxyoctadecanoyl-[acp]  (intracellular)
   Genes: Mesci_3973
   KEGG R07764

7. (3R)-3-Hydroxypalmitoyl-[acyl-carrier-protein]:NADP+ oxidoreductase, EC 1.1.1.100, 2.3.1.85, 2.3.1.86
   H(+) + 3-oxopalmitoyl-[acyl-carrier protein] + NADPH ⇌ (3R)-3-Hydroxypalmitoyl-[acyl-carrier protein] + NADP(+)  (intracellular)
   Genes: Mesci_0269 or Mesci_0299 or Mesci_0645 or Mesci_2032 or Mesci_2095 or Mesci_2838 or Mesci_4112 or Mesci_4406 or Mesci_4751 or Mesci_5395
   KEGG R04543

8. (3R)-3-Hydroxypalmitoyl-[acyl-carrier-protein] hydro-lyase, EC 2.3.1.85, 2.3.1.86, 4.2.1.59, 4.2.1.61
   H2O + trans-Hexadec-2-enoyl-[acp] ⇌ (3R)-3-Hydroxypalmitoyl-[acyl-carrier protein]  (intracellular)
   Genes: Mesci_0010 or Mesci_3973
   KEGG R04544

9. (3R)-3-Hydroxytetradecanoyl-[acyl-carrier-protein]:NADP+ oxidoreductase, EC 1.1.1.100, 2.3.1.85, 2.3.1.86
   H(+) + 3-Oxotetradecanoyl-[acp] + NADPH ⇌ (3R)-3-Hydroxytetradecanoyl-[acyl-carrier protein] + NADP(+)  (intracellular)
   Genes: Mesci_0269 or Mesci_0299 or Mesci_0645 or Mesci_2032 or Mesci_2095 or Mesci_2838 or Mesci_4112 or Mesci_4406 or Mesci_4751 or Mesci_5395
   KEGG R04566

10. (3R)-3-Hydroxypalmitoyl-[acyl-carrier-protein] hydro-lyase, EC 2.3.1.85, 2.3.1.86, 4.2.1.59, 4.2.1.61
   H2O + trans-Tetradec-2-enoyl-[acp] ⇌ (3R)-3-Hydroxytetradecanoyl-[acyl-carrier protein]  (intracellular)
   Genes: Mesci_0010 or Mesci_3973
   KEGG R04568

11. (3R)-3-Hydroxydodecanoyl-[acyl-carrier-protein]:NADP+ oxidoreductase, EC 1.1.1.100, 2.3.1.85, 2.3.1.86
   H(+) + 3-Oxododecanoyl-[acp] + NADPH ⇌ (R)-3-Hydroxydodecanoyl-[acp] + NADP(+)  (intracellular)
   Genes: Mesci_0269 or Mesci_0299 or Mesci_0645 or Mesci_2032 or Mesci_2095 or Mesci_2838 or Mesci_4112 or Mesci_4406 or Mesci_4751 or Mesci_5395
   KEGG R04964

12. (3R)-3-Hydroxybutanoyl-[acyl-carrier-protein] hydro-lyase, EC 2.3.1.85, 2.3.1.86, 4.2.1.58, 4.2.1.59, 4.2.1.60, 4.2.1.61
   H2O + trans-Dodec-2-enoyl-[acp] ⇌ (R)-3-Hydroxydodecanoyl-[acp]  (intracellular)
   Genes: Mesci_0010 or Mesci_3973
   KEGG R04965

13. (3R)-3-Hydroxydecanoyl-[acyl-carrier-protein]:NADP+ oxidoreductase, EC 1.1.1.100, 2.3.1.85, 2.3.1.86
   H(+) + 3-Oxodecanoyl-[acp] + NADPH ⇌ (3R)-3-Hydroxydecanoyl-[acyl-carrier protein] + NADP(+)  (intracellular)
   Genes: Mesci_0269 or Mesci_0299 or Mesci_0645 or Mesci_2032 or Mesci_2095 or Mesci_2838 or Mesci_4112 or Mesci_4406 or Mesci_4751 or Mesci_5395
   KEGG R04534

14. (3R)-3-Hydroxybutanoyl-[acyl-carrier-protein] hydro-lyase, EC 2.3.1.85, 2.3.1.86, 4.2.1.58, 4.2.1.59, 4.2.1.60, 4.2.1.61
   H2O + trans-Dec-2-enoyl-[acp] ⇌ (3R)-3-Hydroxydecanoyl-[acyl-carrier protein]  (intracellular)
   Genes: Mesci_0010 or Mesci_3973
   KEGG R04535

15. (3R)-3-Hydroxyoctanoyl-[acyl-carrier-protein]:NADP+ oxidoreductase, EC 1.1.1.100, 2.3.1.85, 2.3.1.86
   H(+) + 3-Oxooctanoyl-[acp] + NADPH ⇌ (3R)-3-Hydroxyoctanoyl-[acyl-carrier protein] + NADP(+)  (intracellular)
   Genes: Mesci_0269 or Mesci_0299 or Mesci_0645 or Mesci_2032 or Mesci_2095 or Mesci_2838 or Mesci_4112 or Mesci_4406 or Mesci_4751 or Mesci_5395
   KEGG R04536

16. (3R)-3-Hydroxybutanoyl-[acyl-carrier-protein] hydro-lyase, EC 2.3.1.85, 2.3.1.86, 4.2.1.58, 4.2.1.59, 4.2.1.61
   H2O + trans-Oct-2-enoyl-[acp] ⇌ (3R)-3-Hydroxyoctanoyl-[acyl-carrier protein]  (intracellular)
   Genes: Mesci_0010 or Mesci_3973
   KEGG R04537

17. (3R)-3-Hydroxyhexanoyl-[acyl-carrier-protein]:NADP+ oxidoreductase, EC 1.1.1.100, 2.3.1.85, 2.3.1.86
   H(+) + 3-Oxohexanoyl-[acp] + NADPH ⇌ (R)-3-Hydroxyhexanoyl-[acp] + NADP(+)  (intracellular)
   Genes: Mesci_0269 or Mesci_0299 or Mesci_0645 or Mesci_2032 or Mesci_2095 or Mesci_2838 or Mesci_4112 or Mesci_4406 or Mesci_4751 or Mesci_5395
   KEGG R04953

18. (3R)-3-Hydroxybutanoyl-[acyl-carrier-protein] hydro-lyase, EC 2.3.1.85, 2.3.1.86, 4.2.1.58, 4.2.1.59
   H2O + trans-Hex-2-enoyl-[acp] ⇌ (R)-3-Hydroxyhexanoyl-[acp]  (intracellular)
   Genes: Mesci_0010 or Mesci_3973
   KEGG R04954

19. (3R)-3-Hydroxybutanoyl-[acyl-carrier protein]:NADP+ oxidoreductase, EC 1.1.1.100, 2.3.1.85, 2.3.1.86
   H(+) + acetoacetyl-[acyl-carrier protein] + NADPH ⇌ NADP(+) + (3R)-3-Hydroxybutanoyl-[acyl-carrier protein]  (intracellular)
   Genes: Mesci_0269 or Mesci_0299 or Mesci_0645 or Mesci_2032 or Mesci_2095 or Mesci_2838 or Mesci_4112 or Mesci_4406 or Mesci_4751 or Mesci_5395
   KEGG R04533

20. (3R)-3-Hydroxybutanoyl-[acyl-carrier-protein] hydro-lyase, EC 4.2.1.58, 4.2.1.59
   H2O + But-2-enoyl-[acyl-carrier protein] ⇌ (3R)-3-Hydroxybutanoyl-[acyl-carrier protein]  (intracellular)
   Genes: Mesci_0010 or Mesci_3973
   KEGG R04428

21. Tetradecanoyl-[acyl-carrier protein]:malonyl-CoA C-acyltransferase(decarboxylating, oxoacyl- and enoyl-reducing and thioester-hydrolysing), EC 1.3.1.10, 2.3.1.85
   H(+) + trans-Tetradec-2-enoyl-[acp] + NADPH ⇌ NADP(+) + myristoyl-[acyl-carrier protein]  (intracellular)
   Genes: Mesci_0012 or Mesci_5050
   KEGG R04967

22. Tetradecanoyl-[acyl-carrier protein]:malonyl-[acyl-carrier-protein] C-acyltransferase (decarboxylating), EC 2.3.1.179, 2.3.1.180, 2.3.1.41, 2.3.1.85, 2.3.1.86
   CO(2) + 3-oxopalmitoyl-[acyl-carrier protein] + holo-[acyl-carrier protein] ⇌ carboxyacetyl-[acyl-carrier protein] + myristoyl-[acyl-carrier protein]  (intracellular)
   Genes: Mesci_0565 or Mesci_3419 or Mesci_3420 or Mesci_4749 or Mesci_0011 or Mesci_6375
   KEGG R04968

23. Acyl-[acyl-carrier-protein]:malonyl-[acyl-carrier-protein] C-acyltransferase (decarboxylating), EC 2.3.1.179, 2.3.1.180, 2.3.1.41, 2.3.1.85, 2.3.1.86
   acetyl-[acyl-carrier protein] + carboxyacetyl-[acyl-carrier protein] ⇌ acetoacetyl-[acyl-carrier protein] + CO(2) + holo-[acyl-carrier protein]  (intracellular)
   Genes: Mesci_4461 or Mesci_5584 or Mesci_0011 or Mesci_6375 or Mesci_0565 or Mesci_3419 or Mesci_3420 or Mesci_4749
   KEGG R04355

24. acetyl-CoA:[acyl-carrier-protein] S-acetyltransferase, EC 2.3.1.179, 2.3.1.180, 2.3.1.38, 2.3.1.41, 2.3.1.85, 2.3.1.86
   CoA + acetyl-[acyl-carrier protein] ⇌ acetyl-CoA(4-) + holo-[acyl-carrier protein]  (intracellular)
   Genes: Mesci_4461 or Mesci_5584
   KEGG R01624

25. dodecanoyl-[acyl-carrier-protein]:malonyl-[acyl-carrier-protein] C-acyltransferase (decarboxylating), EC 2.3.1.179, 2.3.1.180, 2.3.1.41, 2.3.1.85, 2.3.1.86
   CO(2) + 3-Oxotetradecanoyl-[acp] + holo-[acyl-carrier protein] ⇌ carboxyacetyl-[acyl-carrier protein] + a dodecanoyl-[acp]  (intracellular)
   Genes: Mesci_0565 or Mesci_3419 or Mesci_3420 or Mesci_4749 or Mesci_0011 or Mesci_6375
   KEGG R04726

26. Dodecanoyl-[acyl-carrier protein]:malonyl-CoA C-acyltransferase(decarboxylating, oxoacyl- and enoyl-reducing), EC 1.3.1.9, 2.3.1.86
   H(+) + NADH(2-) + trans-Dodec-2-enoyl-[acp] ⇌ a dodecanoyl-[acp] + NAD(+)  (intracellular)
   Genes: Mesci_0012 or Mesci_5050
   KEGG R04724

27. Dodecanoyl-[acyl-carrier protein]: malonyl-CoA C-acyltransferase(decarboxylating, oxoacyl- and enoyl-reducing and thioester-hydrolysing), EC 1.3.1.10, 2.3.1.85
   H(+) + trans-Dodec-2-enoyl-[acp] + NADPH ⇌ NADP(+) + a dodecanoyl-[acp]  (intracellular)
   Genes: Mesci_0012 or Mesci_5050
   KEGG R04725

28. Dodecanoyl-[acyl-carrier-protein] hydrolase, EC 3.1.2.14, 3.1.2.21
   H2O + a dodecanoyl-[acp] ⇌ H(+) + laurate + holo-[acyl-carrier protein]  (intracellular)
   KEGG R04014

29. Decanoyl-[acyl-carrier protein]:malonyl-[acyl-carrier-protein] C-acyltransferase (decarboxylating), EC 2.3.1.179, 2.3.1.180, 2.3.1.41, 2.3.1.85, 2.3.1.86
   CO(2) + 3-Oxododecanoyl-[acp] + holo-[acyl-carrier protein] ⇌ decanoyl-[acyl-carrier protein] + carboxyacetyl-[acyl-carrier protein]  (intracellular)
   Genes: Mesci_0565 or Mesci_3419 or Mesci_3420 or Mesci_4749 or Mesci_0011 or Mesci_6375
   KEGG R04963

30. Decanoyl-[acyl-carrier protein]:malonyl-CoA C-acyltransferase(decarboxylating, oxoacyl- and enoyl-reducing), EC 1.3.1.9, 2.3.1.86
   H(+) + NADH(2-) + trans-Dec-2-enoyl-[acp] ⇌ decanoyl-[acyl-carrier protein] + NAD(+)  (intracellular)
   Genes: Mesci_0012 or Mesci_5050
   KEGG R04961

31. Decanoyl-[acyl-carrier protein]:malonyl-CoA C-acyltransferase(decarboxylating, oxoacyl- and enoyl-reducing and thioester-hydrolysing), EC 1.3.1.10, 2.3.1.85
   H(+) + trans-Dec-2-enoyl-[acp] + NADPH ⇌ decanoyl-[acyl-carrier protein] + NADP(+)  (intracellular)
   Genes: Mesci_0012 or Mesci_5050
   KEGG R04962

32. Octanoyl-[acyl-carrier protein]:malonyl-CoA C-acyltransferase(decarboxylating, oxoacyl- and enoyl-reducing and thioester-hydrolysing), EC 1.3.1.10, 2.3.1.85
   H(+) + trans-Oct-2-enoyl-[acp] + NADPH ⇌ NADP(+) + octanoyl-[acyl-carrier protein]  (intracellular)
   Genes: Mesci_0012 or Mesci_5050
   KEGG R04959

33. Hexanoyl-[acyl-carrier protein]:oxoacyl- and enoyl-reducing and thioester-hydrolysing), EC 1.3.1.10, 2.3.1.85
   H(+) + trans-Hex-2-enoyl-[acp] + NADPH ⇌ Hexanoyl-[acp] + NADP(+)  (intracellular)
   Genes: Mesci_0012 or Mesci_5050
   KEGG R04956

34. hexanoyl-[acyl-carrier protein]:malonyl-[acyl-carrier-protein] C-acyltransferase (decarboxylating), EC 2.3.1.179, 2.3.1.180, 2.3.1.41, 2.3.1.85, 2.3.1.86
   CO(2) + 3-Oxooctanoyl-[acp] + holo-[acyl-carrier protein] ⇌ carboxyacetyl-[acyl-carrier protein] + Hexanoyl-[acp]  (intracellular)
   Genes: Mesci_0565 or Mesci_3419 or Mesci_3420 or Mesci_4749 or Mesci_0011 or Mesci_6375
   KEGG R04957

35. Hexanoyl-[acyl-carrier protein]:malonyl-CoA C-acyltransferase(decarboxylating, oxoacyl- and enoyl-reducing), EC 1.3.1.9, 2.3.1.86
   H(+) + NADH(2-) + trans-Hex-2-enoyl-[acp] ⇌ Hexanoyl-[acp] + NAD(+)  (intracellular)
   Genes: Mesci_0012 or Mesci_5050
   KEGG R04955

36. Tetradecanoyl-[acyl-carrier protein]:malonyl-CoA C-acyltransferase(decarboxylating, oxoacyl- and enoyl-reducing), EC 1.3.1.9, 2.3.1.86
   H(+) + NADH(2-) + trans-Tetradec-2-enoyl-[acp] ⇌ myristoyl-[acyl-carrier protein] + NAD(+)  (intracellular)
   Genes: Mesci_0012 or Mesci_5050
   KEGG R04966

37. Octanoyl-[acyl-carrier protein]:malonyl-CoA C-acyltransferase(decarboxylating, oxoacyl- and enoyl-reducing), EC 1.3.1.9, 2.3.1.86
   H(+) + NADH(2-) + trans-Oct-2-enoyl-[acp] ⇌ NAD(+) + octanoyl-[acyl-carrier protein]  (intracellular)
   Genes: Mesci_0012 or Mesci_5050
   KEGG R04958

38. Butyryl-[acyl-carrier protein]:malonyl-CoA C-acyltransferase(decarboxylating, oxoacyl- and enoyl-reducing), EC 1.3.1.9, 2.3.1.86
   H(+) + NADH(2-) + But-2-enoyl-[acyl-carrier protein] ⇌ Butyryl-[acp] + NAD(+)  (intracellular)
   Genes: Mesci_0012 or Mesci_5050
   KEGG R04429

39. butyryl-[acyl-carrier protein]:malonyl-[acyl-carrier-protein] C-acyltransferase (decarboxylating), EC 2.3.1.179, 2.3.1.180, 2.3.1.41, 2.3.1.85, 2.3.1.86
   CO(2) + 3-Oxohexanoyl-[acp] + holo-[acyl-carrier protein] ⇌ carboxyacetyl-[acyl-carrier protein] + Butyryl-[acp]  (intracellular)
   Genes: Mesci_0565 or Mesci_3419 or Mesci_3420 or Mesci_4749 or Mesci_0011 or Mesci_6375
   KEGG R04952

40. Butyryl-[acyl-carrier protein]:malonyl-CoA C-acyltransferase(decarboxylating, oxoacyl- and enoyl-reducing and thioester-hydrolysing), EC 1.3.1.10
   H(+) + But-2-enoyl-[acyl-carrier protein] + NADPH ⇌ Butyryl-[acp] + NADP(+)  (intracellular)
   Genes: Mesci_0012 or Mesci_5050
   KEGG R04430

41. Octanoyl-[acyl-carrier protein]:malonyl-[acyl-carrier-protein] C-acyltransferase (decarboxylating), EC 2.3.1.179, 2.3.1.180, 2.3.1.41, 2.3.1.85, 2.3.1.86
   CO(2) + 3-Oxodecanoyl-[acp] + holo-[acyl-carrier protein] ⇌ carboxyacetyl-[acyl-carrier protein] + octanoyl-[acyl-carrier protein]  (intracellular)
   Genes: Mesci_0565 or Mesci_3419 or Mesci_3420 or Mesci_4749 or Mesci_0011 or Mesci_6375
   KEGG R04960

42. Malonyl-CoA:[acyl-carrier-protein] S-malonyltransferase, EC 2.3.1.0, 2.3.1.39, 2.3.1.85, 2.3.1.86
   CoA + carboxyacetyl-[acyl-carrier protein] ⇌ malonyl-CoA(5-) + holo-[acyl-carrier protein]  (intracellular)
   Genes: Mesci_4752
   KEGG R01626

43. Acetyl-CoA:carbon-dioxide ligase (ADP-forming), EC 6.4.1.2
   H(+) + malonyl-CoA(5-) + ADP + phosphate ⇌ acetyl-CoA(4-) + ATP + bicarbonate  (intracellular)
   Genes: Mesci_0452 or Mesci_1504 or Mesci_3557 or Mesci_3558 or Mesci_5404 or Mesci_6224 or Mesci_6225
   KEGG R00742

44. Palmitate:CoA ligase (AMP-forming), EC 6.2.1.12, 6.2.1.3
   diphosphate(3-) + AMP + palmitoyl-CoA ⇌ palmitate + CoA + ATP  (intracellular)
   Genes: Mesci_0122
   KEGG R01280

Genes: Mesci_0012, Mesci_5050, Mesci_3973, Mesci_0565, Mesci_3419, Mesci_3420, Mesci_4749, Mesci_0011, Mesci_6375, Mesci_0269, Mesci_0299, Mesci_0645, Mesci_2032, Mesci_2095, Mesci_2838, Mesci_4112, Mesci_4406, Mesci_4751, Mesci_5395, Mesci_4461, Mesci_5584, Mesci_0010, Mesci_4752, Mesci_0122, Mesci_0452, Mesci_1504, Mesci_3557, Mesci_3558, Mesci_5404, Mesci_6224, Mesci_6225

Subsystem: Fatty acid biosynthesis